A KEGG organism pathway
Organism: Chlamydia trachomatis B/TZ1A828/OT (Prokaryotes > Bacteria > Chlamydiota > Chlamydia)
Projected from a reference pathway through KEGG orthologs, so not all of it need apply to this organism.

Genes
  dnlJ (CTB_1451): NAD-dependent DNA ligase [K01972; EC 6.5.1.2]
  dnaB (CTB_5001): replicative DNA helicase [K02314; EC 5.6.2.3]
  dnaG (CTB_7991): DNA primase [K02316; EC 2.7.7.101]
  dnaE (CTB_5481): DNA polymerase III alpha subunit [K02337; EC 2.7.7.7]
  dnaN (CTB_0741): DNA polymerase III, beta chain [K02338; EC 2.7.7.7]
  CTB_0461: conserved hypothetical protein [K02340; EC 2.7.7.7]
  dnaQ (CTB_2561): DNA polymerase III, epsilon chain [K02342; EC 2.7.7.7]
  dnaQ2 (CTB_5391): DNA polymerase III, epsilon chain [K02342; EC 2.7.7.7]
  dnaX (CTB_1811): DNA polymerase III subunit gamma/tau [K02343; EC 2.7.7.7]
  dnaX (CTB_3311): DNA polymerase III subunit gamma/tau [K02343; EC 2.7.7.7]
  ssb (CTB_0441): single-strand DNA-binding protein [K03111]
  rnhB (CTB_0291): ribonuclease HII [K03470; EC 3.1.26.4]
  rnhC (CTB_0081): ribonuclease HIII [K03471; EC 3.1.26.4]

This pathway is DNA replication - Chlamydia trachomatis B/TZ1A828/OT.
KEGG pathway ctz03030
Class: Genetic Information Processing > Replication and repair

A complex network of interacting proteins and enzymes is required for DNA replication. Generally, DNA replication follows a multistep enzymatic pathway. At the DNA replication fork, a DNA helicase (DnaB or MCM complex) precedes the DNA synthetic machinery and unwinds the duplex parental DNA in cooperation with the SSB or RPA. On the leading strand, replication occurs continuously in a 5 to 3 direction, whereas on the lagging strand, DNA replication occurs discontinuously by synthesis and joining of short Okazaki fragments. In prokaryotes, the leading strand replication apparatus consists of a DNA polymerase (pol III core), a sliding clamp (beta), and a clamp loader (gamma delta complex). The DNA primase (DnaG) is needed to form RNA primers. Normally, during replication of the lagging-strand DNA template, an RNA primer is removed either by an RNase H or by the 5 to 3 exonuclease activity of DNA pol I, and the DNA ligase joins the Okazaki fragments. In eukaryotes, three DNA polymerases (alpha, delta, and epsilon) have been identified. DNA primase forms a permanent complex with DNA polymerase alpha. PCNA and RFC function as a clamp and a clamp loader. FEN 1 and RNase H1 remove the RNA from the Okazaki fragments and DNA ligase I joins the DNA.
